Ethylbenzene degradation in Enterobacter cloacae subsp. cloacae (strain ATCC 13047 / DSM 30054 / NBRC 13535 / NCDC 279-56)
Subsystem of Path2Models BMID000000140774, a genome-scale metabolic model of Enterobacter cloacae subsp. cloacae (strain ATCC 13047 / DSM 30054 / NBRC 13535 / NCDC 279-56). It holds 2 reactions and 4 genes.
The model assigns no subsystems; reactions are grouped by the KEGG pathway of their KEGG reaction, so a group may be only a fragment of its pathway. Arrows are two-way because the pipeline did not curate directions.

- CoA + 3-oxo-3-phenylpropionyl-CoA ⇌ acetyl-CoA(4-) + benzoyl-CoA in the intracellular. R05506 (EC 2.3.1.-, 2.3.1.16), encoded by ECL_03683 or ECL_04952.
- H(+) + NADH(2-) + ethylbenzene + dioxygen ⇌ cis-1,2-dihydro-3-ethylcatechol + NAD(+) in the intracellular. R05440 (EC 1.14.12.-), encoded by ECL_04260 or ECL_04266.